Glycolysis / Gluconeogenesis in an organism or community that the file does not name
Subsystem of GintestinalisAssemblageADH (maureencarey/paradigm), a genome-scale metabolic model of an organism or community that the file does not name. It holds 25 reactions and 19 genes.
The model file names no subsystems; reactions are grouped by the subsystem or pathway that their identifiers have in BiGG, VMH, KEGG or MetaCyc, so a group may be only a fragment of its pathway.

reaction | equation | compartment | EC | gene rule | PMID
GLCP: Glycogen phosphorylase | Glycogen C6H10O5 + Phosphate → D-Glucose 1-phosphate | cytosol | - | DHA2_6226-t26_1-p1 | -
PGCM: Phosphoglucomutase | D-Glucose 1-phosphate → Alpha-D-glucose 6 phosphate | cytosol | 5.4.2.2, 5.4.2.5 | DHA2_17254-t26_1-p1 | -
G6PI_1: Glucose-6-phosphate isomerase | Alpha-D-glucose 6 phosphate → Beta D glucose 6 phosphate | cytosol | 5.1.3.15, 5.3.1.9 | DHA2_9115-t26_1-p1 | -
G6PI3: Glucose 6 phosphate isomerase | Beta D glucose 6 phosphate → D-Fructose 6-phosphate | cytosol | 5.3.1.9 | DHA2_9115-t26_1-p1 | -
PFK: Phosphofructokinase | ATP + D-Fructose 6-phosphate → ADP + D-Fructose 1,6-bisphosphate + H+ | cytosol | 2.7.1.11 | DHA2_14993-t26_1-p1 | -
FBA: Fructose-bisphosphate aldolase | D-Fructose 1,6-bisphosphate → Dihydroxyacetone phosphate + Glyceraldehyde 3-phosphate | cytosol | 4.1.2.13 | DHA2_11043-t26_1-p1 | -
TPI: Triose-phosphate isomerase | Dihydroxyacetone phosphate → Glyceraldehyde 3-phosphate | cytosol | 5.3.1.1 | DHA2_90872-t26_1-p1 or DHA2_93938-t26_1-p1 | -
GAPD: Glyceraldehyde-3-phosphate dehydrogenase | Glyceraldehyde 3-phosphate + NAD+ + Phosphate → 3-Phospho-D-glyceroyl phosphate + H+ + NADH | cytosol | 1.2.1.12, 1.2.1.59 | DHA2_17043-t26_1-p1 or DHA2_6687-t26_1-p1 | -
DPGM: Diphosphoglyceromutase | 3-Phospho-D-glyceroyl phosphate → 2 3 Disphospho D glycerate + H+ | cytosol | 5.4.2.4 | DHA2_8822-t26_1-p1 | -
ACYP: Acylphosphatase | 3-Phospho-D-glyceroyl phosphate + H2O → 3-Phospho-D-glycerate + H+ + Phosphate | cytosol | 3.6.1.7 | DHA2_7871-t26_1-p1 | -
PGK: Phosphoglycerate kinase | 3-Phospho-D-glycerate + ATP → 3-Phospho-D-glyceroyl phosphate + ADP | cytosol | 2.7.2.3 | DHA2_90872-t26_1-p1 | -
G6PI2: Glucose-6-phosphate isomerase (g6p-B) | Beta D glucose 6 phosphate → Beta-D-Fructose 6-phosphate | cytosol | 5.3.1.9 | DHA2_9115-t26_1-p1 | -
PGIA: Glucose-6-phosphate isomerase (g6p-A) | Alpha-D-glucose 6 phosphate → Beta-D-Fructose 6-phosphate | cytosol | 5.3.1.9 | DHA2_9115-t26_1-p1 | -
GLGC: Glucose-1-phosphate adenylyltransferase | ATP + D-Glucose 1-phosphate + H+ → ADPglucose + Diphosphate | cytosol | 2.7.7.27 | DHA2_152951-t26_1-p1 | -
ENO: Enolase | D-Glycerate 2-phosphate → H2O + Phosphoenolpyruvate | cytosol | 4.2.1.11 | DHA2_11118-t26_1-p1 | -
PYK: Pyruvate kinase | ADP + H+ + Phosphoenolpyruvate → ATP + Pyruvate | cytosol | 2.7.1.40 | DHA2_17143-t26_1-p1 or DHA2_3206-t26_1-p1 | -
PDH: Pyruvate dehydrogenase | CoA + NAD+ + Pyruvate → Acetyl-CoA + CO2 + NADH | cytosol | 1.2.4.1, 1.8.1.4, 1.2.1.51, 2.3.1.12 | DHA2_33769-t26_1-p1 | -
HEX1: Hexokinase (D-glucose:ATP) | ATP + D-Glucose → ADP + D-Glucose 6-phosphate + H+ | cytosol | 2.7.1.2, 2.7.1.1 | DHA2_8826-t26_1-p1 | -
PGI: Glucose-6-phosphate isomerase | D-Glucose 6-phosphate → D-Fructose 6-phosphate | cytosol | 5.3.1.9 | DHA2_9115-t26_1-p1 | -
PGM: Phosphoglycerate mutase | D-Glycerate 2-phosphate → 3-Phospho-D-glycerate | cytosol | 5.4.2.11, 5.4.2.12, 5.4.2.1 | DHA2_8822-t26_1-p1 | -
ALCD2y: Alcohol dehydrogenase (ethanol, NADP) | Ethanol + NADP+ → Acetaldehyde + H+ + NADPH | cytosol | 1.1.1.71, 1.1.1.2 | DHA2_7260-t26_1-p1 | -
GLUK_syn: Glucokinase | ATP + D-Glucose → ADP + Beta D glucose 6 phosphate + H+ | cytosol | 2.7.1.2 | DHA2_8826-t26_1-p1 | -
GLBRAN2: 1,4-alpha-glucan branching enzyme (glycogen -> bglycogen) | Glycogen C6H10O5 → Branching glycogen | cytosol | 2.4.1.18 | DHA2_15823-t26_1-p1 | -
GLCP2: Glycogen phosphorylase | Branching glycogen + Phosphate → D-Glucose 1-phosphate | cytosol | 2.4.1.1 | DHA2_6226-t26_1-p1 | -
GCCc: Glycine-cleavage complex | Dihydrolipolprotein + NAD+ → H+ + Lipoylprotein + NADH | cytosol | 1.8.1.4 | DHA2_33769-t26_1-p1 | -